Purine synthesis in Bacillus velezensis UCMB5036
Subsystem of AGORA2 Bacillus velezensis UCMB5036, a genome-scale metabolic model of Bacillus velezensis UCMB5036, version 2.01. It holds 12 reactions and 13 genes.

- N6-(1,2-Dicarboxyethyl)-AMP ⇌ AMP + Fumarate in the cytosol. adenylsuccinate lyase (EC 4.3.2.2), encoded by Bacillus_velezensis_UCMB5036__.RAST.CDS.633. Rhea 16856; KEGG R01083; MetaNetX MNXR95493.
- (S)-2-[5-Amino-1-(5-phospho-D-ribosyl)imidazole-4-carboxamido]succinate ⇌ 5-Amino-1-(5-Phospho-D-ribosyl)imidazole-4-carboxamide + Fumarate in the cytosol. adenylosuccinate lyase (EC 4.3.2.2), encoded by Bacillus_velezensis_UCMB5036__.RAST.CDS.633. MetaNetX MNXR95494.
- 10-Formyltetrahydrofolate + 5-Amino-1-(5-Phospho-D-ribosyl)imidazole-4-carboxamide ⇌ 5-Formamido-1-(5-phospho-D-ribosyl)imidazole-4-carboxamide + 5,6,7,8-Tetrahydrofolate in the cytosol. Phosphoribosylaminoimidazolecarboxamide Formyltransferase (EC 2.1.2.3), encoded by Bacillus_velezensis_UCMB5036__.RAST.CDS.641 and Bacillus_velezensis_UCMB5036__.RAST.CDS.641. Rhea 22195; KEGG R04560; MetaNetX MNXR95639.
- H2O + IMP ⇌ 5-Formamido-1-(5-phospho-D-ribosyl)imidazole-4-carboxamide in the cytosol. IMP Cyclohydrolase (EC 2.1.2.3, 3.5.4.10), encoded by Bacillus_velezensis_UCMB5036__.RAST.CDS.641 and Bacillus_velezensis_UCMB5036__.RAST.CDS.641. Rhea 18448; KEGG R01127; MetaNetX MNXR100783.
- L-glutamine + H2O + 5-Phospho-alpha-D-ribose 1-diphosphate → L-glutamate + Diphosphate + 5-Phospho-beta-D-ribosylamine in the cytosol. Glutamine Phosphoribosyldiphosphate Amidotransferase (EC 2.4.2.14), encoded by Bacillus_velezensis_UCMB5036__.RAST.CDS.638. Rhea 14908; KEGG R01072; MetaNetX MNXR100287.
- ATP + Glycine + 5-Phospho-beta-D-ribosylamine → ADP + N1-(5-Phospho-D-ribosyl)glycinamide + H+ + phosphate in the cytosol. phosphoribosylglycinamide synthetase (EC 6.3.4.13), encoded by Bacillus_velezensis_UCMB5036__.RAST.CDS.642. MetaNetX MNXR69784.
- 10-Formyltetrahydrofolate + N1-(5-Phospho-D-ribosyl)glycinamide → N2-Formyl-N1-(5-phospho-D-ribosyl)glycinamide + H+ + 5,6,7,8-Tetrahydrofolate in the cytosol. phosphoribosylglycinamide formyltransferase, irreversible (EC 2.1.2.2), encoded by Bacillus_velezensis_UCMB5036__.RAST.CDS.640. MetaNetX MNXR2551.
- ATP + N2-Formyl-N1-(5-phospho-D-ribosyl)glycinamide + L-glutamine + H2O → ADP + 2-(Formamido)-N1-(5-phospho-D-ribosyl)acetamidine + L-glutamate + H+ + phosphate in the cytosol. Phosphoribosylformylglycinamidine Synthase (EC 6.3.5.3), encoded by Bacillus_velezensis_UCMB5036__.RAST.CDS.635 and Bacillus_velezensis_UCMB5036__.RAST.CDS.637 and Bacillus_velezensis_UCMB5036__.RAST.CDS.636. MetaNetX MNXR103165.
- ATP + 2-(Formamido)-N1-(5-phospho-D-ribosyl)acetamidine → ADP + 5-amino-1-(5-phospho-D-ribosyl)imidazole + 2 H+ + phosphate in the cytosol. phosphoribosylaminoimidazole synthase (EC 6.3.3.1), encoded by Bacillus_velezensis_UCMB5036__.RAST.CDS.639. MetaNetX MNXR103157.
- 5-amino-1-(5-phospho-D-ribosyl)imidazole + ATP + Bicarbonate → 5-amino-1-(5-phospho-D-ribosyl)imidazole-4-carboxylate + ADP + H+ + phosphate in the cytosol. Phosphoribosylaminoimidazole carboxylase (EC 4.1.1.21), encoded by Bacillus_velezensis_UCMB5036__.RAST.CDS.631 and Bacillus_velezensis_UCMB5036__.RAST.CDS.632. MetaNetX MNXR79878.
- 5-amino-1-(5-phospho-D-ribosyl)imidazole-4-carboxylate + L-aspartate + ATP → (S)-2-[5-Amino-1-(5-phospho-D-ribosyl)imidazole-4-carboxamido]succinate + ADP + H+ + phosphate in the cytosol. phosphoribosylaminoimidazolesuccinocarboxamide synthase (EC 6.3.2.6), encoded by Bacillus_velezensis_UCMB5036__.RAST.CDS.634. MetaNetX MNXR103158.
- ATP + Formate + N1-(5-Phospho-D-ribosyl)glycinamide → ADP + N2-Formyl-N1-(5-phospho-D-ribosyl)glycinamide + H+ + phosphate in the cytosol. GAR transformylase-T (EC 2.1.2.-), encoded by Bacillus_velezensis_UCMB5036__.RAST.CDS.227. MetaNetX MNXR2552.